Path2Models BMID000000141877: Tryptophan metabolism
Organism: Streptomyces avermitilis (strain ATCC 31267 / DSM 46492 / JCM 5070 / NCIMB 12804 / NRRL 8165 / MA-4680)
17 reactions and 57 genes.
The model assigns no subsystems; reactions are grouped by the KEGG pathway of their KEGG reaction, so a group may be only a fragment of its pathway. Arrows are two-way because the pipeline did not curate directions.

reaction | equation | compartment | EC | gene rule | PMID
(S)-3-Hydroxybutanoyl-CoA hydro-lyase | H2O + crotonoyl-CoA(4-) ⇌ (S)-3-hydroxybutanoyl-CoA(4-) | intracellular | 4.2.1.-, 4.2.1.116, 4.2.1.17, 4.2.1.55 | SAVERM_RS06695 [SAV_1245] or SAVERM_RS08890 [SAV_1680] or SAVERM_RS19955 [SAV_3863] or SAVERM_RS31925 [SAV_6203] or SAVERM_RS04075 [SAV_717] or SAVERM_RS37070 [SAV_7216] or MetaCyc_GJU1_497_MONOMER or MetaCyc_GJU1_641_MONOMER or MetaCyc_GJU1_1676_MONOMER or MetaCyc_GJU1_2807_MONOMER or MetaCyc_GJU1_3144_MONOMER or MetaCyc_GJU1_3351_MONOMER or MetaCyc_GJU1_3838_MONOMER or MetaCyc_GJU1_3858_MONOMER or MetaCyc_GJU1_6509_MONOMER | -
(S)-3-Hydroxybutanoyl-CoA:NAD+ oxidoreductase | H(+) + NADH(2-) + acetoacetyl-CoA(4-) ⇌ (S)-3-hydroxybutanoyl-CoA(4-) + NAD(+) | intracellular | 1.1.1.157, 1.1.1.211, 1.1.1.35 | SAVERM_RS08890 [SAV_1680] or SAVERM_RS14915 [SAV_2870] or SAVERM_RS22540 [SAV_4359] or SAVERM_RS34655 [SAV_6748] | -
2-oxoadipate dehydrogenase complex | CoA + 2-oxoadipate(2-) + NAD(+) ⇌ NADH(2-) + CO(2) + glutaryl-CoA(5-) | intracellular | 1.2.1.52, 1.2.4.2, 1.8.1.4, 2.3.1.61 | SAVERM_RS15455 [SAV_2972] | -
Glutaryl-CoA:(acceptor) 2,3-oxidoreductase (decarboxylating) | CO(2) + crotonoyl-CoA(4-) + a reduced electron-transfer flavoprotein ⇌ Electron-transferring flavoprotein + glutaryl-CoA(5-) | intracellular | 1.3.8.6, 1.3.99.7 | SAVERM_RS07205 [SAV_1347] or SAVERM_RS33630 [SAV_6542] or SAVERM_RS04085 [SAV_719] | -
L-tryptophan:oxygen 2-oxidoreductase (decarboxylating) | dioxygen + L-tryptophan zwitterion ⇌ CO(2) + H2O + indole-3-acetamide | intracellular | 1.13.12.3 | SAVERM_RS35420 [SAV_6893] | -
Indole-3-acetamide amidohydrolase | H2O + indole-3-acetamide ⇌ NH4(+) + indole-3-acetate | intracellular | 3.5.1.4 | SAVERM_RS37335 [SAV_7269] or SAVERM_RS37715 [SAV_7345] or MetaCyc_GJU1_860_MONOMER or MetaCyc_GJU1_1245_MONOMER or MetaCyc_GJU1_1888_MONOMER or MetaCyc_GJU1_4196_MONOMER or MetaCyc_GJU1_5301_MONOMER or MetaCyc_GJU1_7262_MONOMER or MetaCyc_GJU1_7328_MONOMER or MetaCyc_GJU1_7366_MONOMER or MetaCyc_GJU1_6783_MONOMER or MetaCyc_GJU1_7442_MONOMER | -
Indole-3-acetaldehyde:NAD+ oxidoreductase | H2O + indole-3-acetaldehyde + NAD(+) ⇌ 2 H(+) + NADH(2-) + indole-3-acetate | intracellular | 1.2.1.3 | SAVERM_RS06420 [SAV_1187] or SAVERM_RS13450 [SAV_2579] or SAVERM_RS17320 [SAV_3347] or SAVERM_RS24010 [SAV_4650] or SAVERM_RS33890 [SAV_6595] or exaC [SAV_7177] | -
5-Hydroxyindoleacetaldehyde:NAD+ oxidoreductase | 2 H(+) + NADH(2-) + (5-hydroxyindol-3-yl)acetate ⇌ (5-hydroxyindol-3-yl)acetaldehyde + H2O + NAD(+) | intracellular | 1.2.1.3 | SAVERM_RS06420 [SAV_1187] or SAVERM_RS13450 [SAV_2579] or SAVERM_RS17320 [SAV_3347] or SAVERM_RS24010 [SAV_4650] or SAVERM_RS33890 [SAV_6595] or exaC [SAV_7177] | -
5-hydroxyindoleacetaldehyde:oxygen oxidoreductase | H(+) + (5-hydroxyindol-3-yl)acetate + hydrogen peroxide ⇌ (5-hydroxyindol-3-yl)acetaldehyde + H2O + dioxygen | intracellular | 1.2.3.1 | SAVERM_RS06420 [SAV_1187] or SAVERM_RS13450 [SAV_2579] or SAVERM_RS17320 [SAV_3347] or SAVERM_RS24010 [SAV_4650] or SAVERM_RS33890 [SAV_6595] or exaC [SAV_7177] | -
R02670 | 2 H(+) + 2 hydrogen peroxide + 2 superoxide + Cinnavalininate ⇌ 2 3-hydroxyanthranilate + 4 dioxygen | intracellular | 1.11.1.21, 1.11.1.6 | SAVERM_RS10660 [SAV_2026] or SAVERM_RS15845 [SAV_3052] or SAVERM_RS16695 [SAV_3224] or SAVERM_RS02235 [SAV_348] | -
3-Hydroxy-L-kynurenine hydrolase | H2O + 3-hydroxy-L-kynurenine zwitterion ⇌ H(+) + L-alanine zwitterion + 3-hydroxyanthranilate | intracellular | 3.7.1.3 | kynU [SAV_4527] | -
Formylkynurenine hydrolase | H(+) + N-formylanthranilate + L-alanine zwitterion ⇌ N-formyl-L-kynurenine zwitterion + H2O | intracellular | 3.7.1.3 | kynU [SAV_4527] | -
L-tryptophan:oxygen 2,3-oxidoreductase (decyclizing) | dioxygen + L-tryptophan zwitterion ⇌ N-formyl-L-kynurenine zwitterion | intracellular | 1.13.11.11, 1.13.11.52 | SAVERM_RS23380 [SAV_4526] | -
L-Kynurenine hydrolase | H2O + L-kynurenine zwitterion ⇌ H(+) + anthranilate + L-alanine zwitterion | intracellular | 3.7.1.3 | kynU [SAV_4527] | -
substrate,reduced-flaboprotein:oxygen oxidoreductase (RH-hydroxylating or -epoxidizing) | H2O + an oxidized flavoprotein + 6-hydroxymelatonin ⇌ melatonin + a reduced flavoprotein + dioxygen | intracellular | 1.14.14.1 | SAVERM_RS23450 [SAV_4539] or SAVERM_RS03370 [SAV_575] or SAVERM_RS38115 [SAV_7426] | -
Acetyl-CoA:acetyl-CoA C-acetyltransferase | CoA + acetoacetyl-CoA(4-) ⇌ 2 acetyl-CoA(4-) | intracellular | 2.3.1.16, 2.3.1.9 | SAVERM_RS06680 [SAV_1242] or SAVERM_RS07380 [SAV_1384] or SAVERM_RS08895 [SAV_1681] or SAVERM_RS14845 [SAV_2856] or SAVERM_RS18145 [SAV_3512] or SAVERM_RS30120 [SAV_5842] or SAVERM_RS31905 [SAV_6199] | -
R04293 | H2O + quinolinate(2-) ⇌ cis,cis-2-amino-3-(3-oxoprop-1-enyl)but-2-enedioate | intracellular | - | - | -

Genes: SAVERM_RS08890, SAVERM_RS14915, SAVERM_RS22540, SAVERM_RS34655, SAVERM_RS06695, SAVERM_RS19955, SAVERM_RS31925, SAVERM_RS04075, SAVERM_RS37070, MetaCyc_GJU1_497_MONOMER, MetaCyc_GJU1_641_MONOMER, MetaCyc_GJU1_1676_MONOMER, MetaCyc_GJU1_2807_MONOMER, MetaCyc_GJU1_3144_MONOMER, MetaCyc_GJU1_3351_MONOMER, MetaCyc_GJU1_3838_MONOMER, MetaCyc_GJU1_3858_MONOMER, MetaCyc_GJU1_6509_MONOMER, SAVERM_RS06680, SAVERM_RS07380, SAVERM_RS08895, SAVERM_RS14845, SAVERM_RS18145, SAVERM_RS30120, SAVERM_RS31905, SAVERM_RS07205, SAVERM_RS33630, SAVERM_RS04085, SAVERM_RS10660, SAVERM_RS15845, SAVERM_RS16695, SAVERM_RS02235, SAVERM_RS23450, SAVERM_RS03370, SAVERM_RS38115, SAVERM_RS15455, kynU, SAVERM_RS23380, SAVERM_RS35420, SAVERM_RS06420, SAVERM_RS13450, SAVERM_RS17320, SAVERM_RS24010, SAVERM_RS33890, exaC, SAVERM_RS37335, SAVERM_RS37715, MetaCyc_GJU1_860_MONOMER, MetaCyc_GJU1_1245_MONOMER, MetaCyc_GJU1_1888_MONOMER, MetaCyc_GJU1_4196_MONOMER, MetaCyc_GJU1_5301_MONOMER, MetaCyc_GJU1_7262_MONOMER, MetaCyc_GJU1_7328_MONOMER, MetaCyc_GJU1_7366_MONOMER, MetaCyc_GJU1_6783_MONOMER, MetaCyc_GJU1_7442_MONOMER